One subsystem of Coproplasma_stercorigallinarum_corn_gapFilled_adapted (ParkinsonLab/Chicken_microbiome), a genome-scale metabolic model of an organism or community that the file does not name: 4 reactions and 21 genes.

1. ATP phosphohydrolase (protein-secreting), EC 7.6.2.2, 3.6.3.44
   H2O + ATP -> H+ + ADP + Phosphate  (cytosol)
   Genes: (k141_1002_1935_73 or k141_1180_7074_5563 or k141_830_1541_9) and k141_1043_4310_2901 and (k141_1180_5423_3852 or k141_1219_826_2577 or k141_1311_7504_8223 or k141_276_1833_70 or k141_385_777_2342 or k141_691_1682_3 or k141_814_4586_2865 or k141_814_2563_971 or k141_841_28_1578 or k141_864_273_1814) and k141_1241_4493_3114 and (k141_1329_120_1205 or k141_523_1600_497 or k141_666_2092_3147 or k141_693_14193_15287 or k141_850_1286_531) and k141_683_3191_561
   KEGG R00086; MetaNetX MNXR96131

2. Teichoic acid (unsubstituted) export, EC 7.5.2.4, 3.6.3.40
   Prenol-45n teichoic acid + Peptidoglycan polymer (n-1 subunits) <-> H+ + Undecaprenylphosphate + glycerol teichoic acid (n=45), linked, unsubstituted  (cytosol)
   Genes: k141_1311_7504_8223

3. Teichoic acid (glucose substituted) export, EC 7.5.2.4, 3.6.3.40
   Peptidoglycan polymer (n-1 subunits) + Prenol-45n teichoic acid-glucose substituted <-> H+ + Undecaprenylphosphate + glycerol teichoic acid (n=45), linked, glucose substituted  (cytosol)
   Genes: k141_1311_7504_8223

4. Teichoic acid (D-alanine substituted) export, EC 7.5.2.4, 3.6.3.40
   Peptidoglycan polymer (n-1 subunits) + Prenol-45n teichoic acid-alanine substituted <-> H+ + Undecaprenylphosphate + glycerol teichoic acid (n=45), linked, D-ala substituted  (cytosol)
   Genes: k141_1311_7504_8223

Subsystem: poly(ribitol phosphate) wall teichoic acid biosynthesis I (B. subtilis)